Purine metabolism in Escherichia coli (genome 562.61711)
Subsystem of BiGGr 562_61711, a genome-scale metabolic model of Escherichia coli (genome 562.61711). It holds 3 reactions and 2 genes.
The model file names no subsystems; reactions are grouped by the subsystem or pathway that their identifiers have in BiGG, VMH, KEGG or MetaCyc, so a group may be only a fragment of its pathway.

1. guanylate cyclase (GUAC), EC 4.6.1.1, 4.6.1.2
   GTP(4-) => 3',5'-cyclic GMP(1-) + diphosphate(3-)  (cytosol)

2. guanosine-5'-triphosphate,3'-diphosphate diphosphatase (GDTP), EC 3.6.1.11, 3.6.1.40
   guanosine 3'-diphosphate 5'-triphosphate(7-) + H2O => hydron + phosphate + guanosine 3',5'-bis(diphosphate)(6-)  (cytosol)
   Genes: GDFGGECI_02650

3. guanine deaminase (GUAD_1), EC 3.5.4.3
   guanine + H2O + hydron => ammonium + 7H-xanthine  (cytosol)
   Genes: GDFGGECI_01629

Genes: GDFGGECI_01629, GDFGGECI_02650